Cationic antimicrobial peptide (CAMP) resistance - Streptococcus agalactiae CNCTC 10/84
KEGG pathway sagn01503
Organism: Streptococcus agalactiae CNCTC 10/84 (Prokaryotes > Bacteria > Bacilli > Streptococcus)
Derived from the reference map by orthology, which does not show that the pathway is active here.
Class: Human Diseases > Drug resistance: antimicrobial

[Interactions and regulation (reference wiring, genes placed by orthology)]
* dltD binds dltB.
* dltC binds D-Alanine.

[Genes]
* W903_2080: trypsin family protein [K04771; EC 3.4.21.107]
* W903_1534: cyclophilin type peptidyl-prolyl cis-trans isomerase/CLD family protein [K03767; EC 5.2.1.8]
* dltA (W903_1781): D-alanine--poly(phosphoribitol) ligase, subunit 1 [K03367; EC 6.1.1.13]
* dltB (W903_1780): D-alanyl-lipoteichoic acid biosynthesis protein DltB [K03739]
* dltC (W903_1779): D-alanine--poly(phosphoribitol) ligase, subunit 2 [K14188; EC 6.1.1.13]
* dltD (W903_1778): D-alanyl-lipoteichoic acid biosynthesis protein DltD [K03740]
* W903_2034: hypothetical protein [K14205; EC 2.3.2.3]
